One subsystem of panAcidaminococcus_sp_D21 (opencobra/cobratoolbox), a genome-scale metabolic model of Acidaminococcus intestini: 55 reactions and 7 genes.

1. 14-methyl-hexa-decanoyl-ACP[acyl-carrier-protein] transferase
   14-methyl-hexa-decanoyl-ACP + CoA <-> acyl carrier protein + fa12coa,Anteiso-C17:0 CoA Anteisoheptadecanoyl-CoA  (cytosol)
   Genes: 563191.3.peg.1365

2. 2-methylbutanoyl-CoA[acyl-carrier-protein] transferase
   2-methylbutanoyl-CoA(4-) + acyl carrier protein <-> 2-methylbutanoyl-ACP,2-methylbutyryl-ACP + CoA  (cytosol)
   Genes: 563191.3.peg.1365

3. 12-methyl-tetra-decanoyl-ACP[acyl-carrier-protein] transferase
   12-methyl-tetra-decanoyl-ACP + CoA <-> acyl carrier protein + fa4coa,Anteiso-C15:0 CoA Anteisopentadecanoyl-CoA  (cytosol)
   Genes: 563191.3.peg.1365

4. 2-methylpropionyl-CoA[acyl-carrier-protein] transferase
   acyl carrier protein + isobutyryl-CoA(4-) <-> 2-methylpropionyl-ACP,isobutyryl-ACP + CoA  (cytosol)
   Genes: 563191.3.peg.1365

5. 14-methyl-pentadecanoyl-ACP[acyl-carrier-protein] transferase
   14-methyl-pentadecanoyl-ACP + CoA <-> acyl carrier protein + fa6coa,Iso-C16:0 CoA Isohexadecanoyl-CoA  (cytosol)
   Genes: 563191.3.peg.1365

6. 15-methyl-hexa-decanoyl-ACP[acyl-carrier-protein] transferase
   15-methyl-hexa-decanoyl-ACP + CoA <-> acyl carrier protein + fa11coa, Iso-C17:0 CoA Isoheptadecanoyl-CoA  (cytosol)
   Genes: 563191.3.peg.1365

7. 13-methyl-tetra-decanoyl-ACP[acyl-carrier-protein] transferase
   13-methyl-tetra-decanoyl-ACP + CoA <-> acyl carrier protein + fa3coa,Iso-C15:0 CoA Isopentadecanoyl-CoA  (cytosol)
   Genes: 563191.3.peg.1365

8. 12-methyl-tridecanoyl-ACP[acyl-carrier-protein] transferase
   12-methyl-tridecanoyl-ACP + CoA <-> acyl carrier protein + fa1coa,Iso-C14:0 CoA Isotetradecanoyl-CoA  (cytosol)
   Genes: 563191.3.peg.1365

9. 3-methylbutanoyl-CoA[acyl-carrier-protein] transferase
   acyl carrier protein + Isovaleryl-CoA <-> 3-methylbutanoyl-ACP,isovaleryl-ACP + CoA  (cytosol)
   Genes: 563191.3.peg.1365

10. hexadecanoyl-ACP[acyl-carrier-protein] transferase
   CoA + Palmitoyl-ACP (n-C16:0ACP) <-> acyl carrier protein + Palmitoyl-CoA (n-C16:0CoA)  (cytosol)
   Genes: 563191.3.peg.1365

11. stearyl-ACP[acyl-carrier-protein] transferase
   CoA + Octadecanoyl-ACP (n-C18:0ACP) <-> acyl carrier protein + Stearoyl-CoA (n-C18:0CoA)  (cytosol)
   Genes: 563191.3.peg.1365

12. tetradecanoyl-ACP[acyl-carrier-protein] transferase
   CoA + Myristoyl-ACP (n-C14:0ACP) <-> acyl carrier protein + Tetradecanoyl-CoA (n-C14:0CoA)  (cytosol)
   Genes: 563191.3.peg.1365

13. isotetradecanoyl-glycerol-3-phosphate O-acyltransferase
   Glycerol 3-phosphate + H+ + fa1coa,Iso-C14:0 CoA Isotetradecanoyl-CoA -> 1-isotetradecanoyl-sn-glycerol 3-phosphate (12-methyl-tridecanoyl, iso-C14) + CoA  (cytosol)
   Genes: 563191.3.peg.1368

14. isopentadecanoyl-glycerol-3-phosphate O-acyltransferase
   Glycerol 3-phosphate + H+ + fa3coa,Iso-C15:0 CoA Isopentadecanoyl-CoA -> 1-isopentadecanoyl-sn-glycerol 3-phosphate (13-methyl-tetradecanoyl, iso-C15) + CoA  (cytosol)
   Genes: 563191.3.peg.1368

15. isoheptadecanoyl-glycerol-3-phosphate O-acyltransferase
   Glycerol 3-phosphate + fa11coa, Iso-C17:0 CoA Isoheptadecanoyl-CoA -> 1-isoheptadecanoyl-sn-glycerol 3-phosphate (15-methyl-hexadecanoyl, iso-C17) + CoA  (cytosol)
   Genes: 563191.3.peg.1368

16. isohexadecanoyl-glycerol-3-phosphate O-acyltransferase
   Glycerol 3-phosphate + H+ + fa6coa,Iso-C16:0 CoA Isohexadecanoyl-CoA -> 1-isohexadecanoyl-sn-glycerol 3-phosphate (14-methyl-pentadecanoyl, iso-C16) + CoA  (cytosol)
   Genes: 563191.3.peg.1368

17. anteisopentadecanoyl-glycerol-3-phosphate O-acyltransferase
   fa4coa,Anteiso-C15:0 CoA Anteisopentadecanoyl-CoA + Glycerol 3-phosphate + H+ -> 1-anteisopentadecanoyl-sn-glycerol 3-phosphate (12-methyl-tetradecanoyl, anteiso-C15) + CoA  (cytosol)
   Genes: 563191.3.peg.1368

18. anteisoheptadecanoyl-glycerol-3-phosphate O-acyltransferase
   fa12coa,Anteiso-C17:0 CoA Anteisoheptadecanoyl-CoA + Glycerol 3-phosphate -> 1-anteisoheptadecanoyl-sn-glycerol 3-phosphate (14-methyl-hexadecanoyl, anteiso-C17) + CoA  (cytosol)
   Genes: 563191.3.peg.1368

19. CDP-diacylglycerol synthetase (n-C12:0), EC 2.7.7.41
   CTP + H+ + 1,2-didodecanoyl-sn-glycerol 3-phosphate -> CDP-1,2-didodecanoylglycerol + Diphosphate  (cytosol)
   Genes: 563191.3.peg.1350

20. CDP-diacylglycerol synthetase (n-C14:0), EC 2.7.7.41
   CTP + H+ + 1,2-ditetradecanoyl-sn-glycerol 3-phosphate -> CDP-1,2-ditetradecanoylglycerol + Diphosphate  (cytosol)
   Genes: 563191.3.peg.1350

21. CDP-diacylglycerol synthetase (n-C14:1), EC 2.7.7.41
   CTP + H+ + 1,2-ditetradec-7-enoyl-sn-glycerol 3-phosphate -> CDP-1,2-ditetradec-7-enoylglycerol + Diphosphate  (cytosol)
   Genes: 563191.3.peg.1350

22. CDP-diacylglycerol synthetase (n-C16:0), EC 2.7.7.41
   CTP + H+ + 1,2-dihexadecanoyl-sn-glycerol 3-phosphate -> CDP-1,2-dihexadecanoylglycerol + Diphosphate  (cytosol)
   Genes: 563191.3.peg.1350

23. CDP-diacylglycerol synthetase (n-C16:1), EC 2.7.7.41
   CTP + H+ + 1,2-dihexadec-9-enoyl-sn-glycerol 3-phosphate -> CDP-1,2-dihexadec-9-enoylglycerol + Diphosphate  (cytosol)
   Genes: 563191.3.peg.1350

24. CDP-diacylglycerol synthetase (n-C18:0), EC 2.7.7.41
   CTP + H+ + 1,2-dioctadecanoyl-sn-glycerol 3-phosphate -> CDP-1,2-dioctadecanoylglycerol + Diphosphate  (cytosol)
   Genes: 563191.3.peg.1350

25. CDP-diacylglycerol synthetase (n-C18:1), EC 2.7.7.41
   CTP + H+ + 1,2-dioctadec-11-enoyl-sn-glycerol 3-phosphate -> CDP-1,2-dioctadec-11-enoylglycerol + Diphosphate  (cytosol)
   Genes: 563191.3.peg.1350

26. anteisopentadecanoyl-phosphatidate cytidylyltransferase
   CTP + H+ + 1,2-dianteisopentadecanoyl-sn-glycerol 3-phosphate (12-methyl-tetradecanoyl, anteiso-C15) -> CDP-1,2-dianteisopentadecanoylglycerol (12-methyl-tetradecanoyl, anteiso-C15) + Diphosphate  (cytosol)
   Genes: 563191.3.peg.1350

27. anteisoheptadecanoyl-phosphatidate cytidylyltransferase
   CTP + H+ + 1,2-dianteisoheptadecanoyl-sn-glycerol 3-phosphate (14-methyl-hexadecanoyl, anteiso-C17) -> CDP-1,2-dianteisoheptadecanoylglycerol (14-methyl-hexadecanoyl, anteiso-C17) + Diphosphate  (cytosol)
   Genes: 563191.3.peg.1350

28. isotetradecanoyl-phosphatidate cytidylyltransferase
   CTP + H+ + 1,2-diisotetradecanoyl-sn-glycerol 3-phosphate (12-methyl-tridecanoyl, iso-C14) -> CDP-1,2-diisotetradecanoylglycerol (12-methyl-tridecanoyl, iso-C14) + Diphosphate  (cytosol)
   Genes: 563191.3.peg.1350

29. isopentadecanoyl-phosphatidate cytidylyltransferase
   CTP + H+ + 1,2-diisopentadecanoyl-sn-glycerol 3-phosphate (13-methyl-tetradecanoyl, iso-C15) -> CDP-1,2-diisopentadecanoylglycerol (13-methyl-tetradecanoyl, iso-C15) + Diphosphate  (cytosol)
   Genes: 563191.3.peg.1350

30. isohexadecanoyl-phosphatidate cytidylyltransferase
   CTP + H+ + 1,2-diisohexadecanoyl-sn-glycerol 3-phosphate (14-methyl-pentadecanoyl, iso-C16) -> CDP-1,2-diisohexadecanoylglycerol (14-methyl-pentadecanoyl, iso-C16) + Diphosphate  (cytosol)
   Genes: 563191.3.peg.1350

31. isoheptadecanoyl-phosphatidate cytidylyltransferase
   CTP + H+ + 1,2-diisoheptadecanoyl-sn-glycerol 3-phosphate (15-methyl-hexadecanoyl, iso-C17) -> CDP-1,2-diisoheptadecanoylglycerol (15-methyl-hexadecanoyl, iso-C17) + Diphosphate  (cytosol)
   Genes: 563191.3.peg.1350

32. glycerol-3-phosphate acyltransferase (C12:0), EC 2.3.1.15
   Dodecanoyl-ACP (n-C12:0ACP) + Glycerol 3-phosphate -> 1-acyl-sn-glycerol 3-phosphate(2-) + acyl carrier protein  (cytosol)
   Genes: 563191.3.peg.1368

33. glycerol-3-phosphate acyltransferase (C14:0), EC 2.3.1.15
   Glycerol 3-phosphate + Myristoyl-ACP (n-C14:0ACP) -> 1-tetradecanoyl-sn-glycerol 3-phosphate + acyl carrier protein  (cytosol)
   Genes: 563191.3.peg.1368

34. glycerol-3-phosphate acyltransferase (C14:1), EC 2.3.1.15
   Glycerol 3-phosphate + cis-tetradec-7-enoyl-[acyl-carrier protein] (n-C14:1) -> 1-tetradec-7-enoyl-sn-glycerol 3-phosphate + acyl carrier protein  (cytosol)
   Genes: 563191.3.peg.1368

35. glycerol-3-phosphate acyltransferase (C16:0), EC 2.3.1.15
   Glycerol 3-phosphate + Palmitoyl-ACP (n-C16:0ACP) -> 1-hexadecanoyl-sn-glycerol 3-phosphate + acyl carrier protein  (cytosol)
   Genes: 563191.3.peg.1368

36. glycerol-3-phosphate acyltransferase (C16:1), EC 2.3.1.15
   Glycerol 3-phosphate + cis-hexadec-9-enoyl-[acyl-carrier protein] (n-C16:1) -> 1-hexadec-9-enoyl-sn-glycerol 3-phosphate + acyl carrier protein  (cytosol)
   Genes: 563191.3.peg.1368

37. glycerol-3-phosphate acyltransferase (C18:0), EC 2.3.1.15
   Glycerol 3-phosphate + Octadecanoyl-ACP (n-C18:0ACP) -> 1-octadecanoyl-sn-glycerol 3-phosphate + acyl carrier protein  (cytosol)
   Genes: 563191.3.peg.1368

38. glycerol-3-phosphate acyltransferase (C18:1), EC 2.3.1.15
   Glycerol 3-phosphate + cis-octadec-11-enoyl-[acyl-carrier protein] (n-C18:1) -> 1-octadec-11-enoyl-sn-glycerol 3-phosphate + acyl carrier protein  (cytosol)
   Genes: 563191.3.peg.1368

39. glycerol-3-phosphate cytidylyltransferase, EC 2.7.7.39
   CTP + Glycerol 3-phosphate + H+ -> CDPglycerol + Diphosphate  (cytosol)
   Genes: 563191.3.peg.1510

40. Glycerol-3-Phosphate Dehydrogenase (NAD), EC 1.1.1.8, 1.1.1.94
   Glycerol 3-phosphate + NAD+ <-> Dihydroxyacetone phosphate + H+ + NADH  (cytosol)
   Genes: 563191.3.peg.235

41. Alkaline Phosphatase, EC 3.1.3, 3.1.3.1, 3.1.3.2
   Dihydroxyacetone phosphate + H2O -> glycerone + phosphate  (cytosol)
   Genes: 563191.3.peg.289

42. glycerol-3-phosphate dehydrogenase (NADP), EC 1.1.1.94
   Glycerol 3-phosphate + NADP+ -> Dihydroxyacetone phosphate + H+ + NADPH  (cytosol)
   Genes: 563191.3.peg.235

43. Phosphatidylserine decarboxylase (n-C12:0), EC 4.1.1.65
   H+ + phosphatidylserine (didodecanoyl, n-C12:0) -> CO2 + phosphatidylethanolamine (didodecanoyl, n-C12:0)  (cytosol)
   Genes: 563191.3.peg.241

44. Phosphatidylserine decarboxylase (n-C14:0)
   H+ + phosphatidylserine (ditetradecanoyl, n-C14:0) -> CO2 + phosphatidylethanolamine (ditetradecanoyl, n-C14:0)  (cytosol)
   Genes: 563191.3.peg.241

45. Phosphatidylserine decarboxylase (n-C14:1)
   H+ + phosphatidylserine (ditetradec-7-enoyl, n-C14:1) -> CO2 + phosphatidylethanolamine (ditetradec-7-enoyl, n-C14:1)  (cytosol)
   Genes: 563191.3.peg.241

46. Phosphatidylserine decarboxylase (n-C16:0), EC 4.1.1.65
   H+ + phosphatidylserine (dihexadecanoyl, n-C16:0) -> CO2 + phosphatidylethanolamine (dihexadecanoyl, n-C16:0)  (cytosol)
   Genes: 563191.3.peg.241

47. Phosphatidylserine decarboxylase (n-C16:1), EC 4.1.1.65
   H+ + phosphatidylserine (dihexadec-9-enoyl, n-C16:1) -> CO2 + phosphatidylethanolamine (dihexadec-9enoyl, n-C16:1)  (cytosol)
   Genes: 563191.3.peg.241

48. Phosphatidylserine decarboxylase (n-C18:0), EC 4.1.1.65
   H+ + phosphatidylserine (dioctadecanoyl, n-C18:0) -> CO2 + phosphatidylethanolamine (dioctadecanoyl, n-C18:0)  (cytosol)
   Genes: 563191.3.peg.241

49. Phosphatidylserine decarboxylase (n-C18:1), EC 4.1.1.65
   H+ + phosphatidylserine (dioctadec-11-enoyl, n-C18:1) -> CO2 + phosphatidylethanolamine (dioctadec-11-enoyl, n-C18:1)  (cytosol)
   Genes: 563191.3.peg.241

50. anteisopentadecanoyl-phosphatidylserine decarboxylase
   H+ + Phosphatidylserine (12-methyl-tetradecanoyl, anteiso-C15) -> CO2 + Phosphatidylethanolamine (12-methyl-tetradecanoyl, anteiso-C15)  (cytosol)
   Genes: 563191.3.peg.241

51. anteisoheptadecanoyl-phosphatidylserine decarboxylase
   H+ + Phosphatidylserine (14-methyl-hexadecanoyl, anteiso-C17) -> CO2 + Phosphatidylethanolamine (14-methyl-hexadecanoyl, anteiso-C17)  (cytosol)
   Genes: 563191.3.peg.241

52. isotetradecanoyl-phosphatidylserine decarboxylase
   H+ + Phosphatidylserine (12-methyl-tridecanoyl, iso-C14) -> CO2 + Phosphatidylethanolamine (12-methyl-tridecanoyl, iso-C14)  (cytosol)
   Genes: 563191.3.peg.241

53. isopentadecanoyl-phosphatidylserine decarboxylase
   H+ + Phosphatidylserine (13-methyl-tetradecanoyl, iso-C15) -> CO2 + Phosphatidylethanolamine (13-methyl-tetradecanoyl, iso-C15)  (cytosol)
   Genes: 563191.3.peg.241

54. isohexadecanoyl-phosphatidylserine decarboxylase
   H+ + Phosphatidylserine (14-methyl-pentadecanoyl, iso-C16) -> CO2 + Phosphatidylethanolamine (14-methyl-pentadecanoyl, iso-C16)  (cytosol)
   Genes: 563191.3.peg.241

55. isoheptadecanoyl-phosphatidylserine decarboxylase
   H+ + Phosphatidylserine (15-methyl-hexadecanoyl, iso-C17) -> CO2 + Phosphatidylethanolamine (15-methyl-hexadecanoyl, iso-C17)  (cytosol)
   Genes: 563191.3.peg.241

Genes: 563191.3.peg.1365, 563191.3.peg.289, 563191.3.peg.1350, 563191.3.peg.1368, 563191.3.peg.1510, 563191.3.peg.235, 563191.3.peg.241

Subsystem: Glycerophospholipid metabolism